# Metabolic pathways - Bacillus cereus NC7401 (part 8 of 8)
KEGG pathway bnc01100
Organism: Bacillus cereus NC7401 (Prokaryotes > Bacteria > Bacilli > Bacillus)
Genes are placed on KEGG's reference pathway by orthology. The organism may not use every step.

Further reactions:
* Peptide <=> L-Proline. Peptide + H2O <=> L-Proline + Peptide (R00135, EC 3.4.11.5). Catalysed by proline iminopeptidase: BCN_2144, BCN_2563, BCN_4576.
* L-Asparagine <=> L-Aspartate. ATP + L-Aspartate + Ammonia <=> AMP + Diphosphate + L-Asparagine (R00483, EC 6.3.1.1). Catalysed by aspartate--ammonia ligase: BCN_1739.
* L-Asparagine <=> L-Aspartate. L-Asparagine + H2O <=> L-Aspartate + Ammonia (R00485, EC 3.5.1.1). Catalysed by L-asparaginase: BCN_1474, BCN_2963.
* L-Asparagine <=> L-Aspartate. ATP + L-Aspartate + L-Glutamine + H2O <=> AMP + Diphosphate + L-Asparagine + L-Glutamate (R00578, EC 6.3.5.4). Catalysed by asparagine synthase (glutamine-hydrolysing): BCN_1129, BCN_1695, BCN_2178.
* ITP <=> IDP. ITP + H2O <=> IDP + Orthophosphate (R00719, EC 3.6.1.73). Catalysed by inosine/xanthosine triphosphatase: BCN_4604.
* ITP <=> IMP. ITP + H2O <=> IMP + Diphosphate (R00720, EC 3.6.1.66). Catalysed by XTP/dITP diphosphohydrolase: BCN_4393.
* ITP <=> IDP. ATP + IDP <=> ADP + ITP (R00722, EC 2.7.4.6). Catalysed by nucleoside-diphosphate kinase: BCN_1495.
* Ethanol <=> Acetaldehyde. Ethanol + NAD+ <=> Acetaldehyde + NADH + H+ (R00754, EC 1.1.1.1). Catalysed by alcohol dehydrogenase: BCN_2149, BCN_2457, BCN_3315; S-(hydroxymethyl)glutathione dehydrogenase / alcohol dehydrogenase: BCN_2959, BCN_P226; acetaldehyde dehydrogenase / alcohol dehydrogenase: BCN_4281; alcohol dehydrogenase, propanol-preferring: BCN_2196.
* D-Ribose <=> D-Ribose 5-phosphate. ATP + D-Ribose <=> ADP + D-Ribose 5-phosphate (R01051, EC 2.7.1.15). Catalysed by ribokinase: BCN_0642.
* ADP-ribose <=> D-Ribose 5-phosphate. ADP-ribose + H2O <=> AMP + D-Ribose 5-phosphate (R01054, EC 3.6.1.13, 3.6.1.-). Catalysed by ADP-ribose diphosphatase: BCN_4010.
* Butanal <=> Butanoyl-CoA. Butanal + CoA + NAD+ <=> Butanoyl-CoA + NADH + H+ (R01172, EC 1.2.1.10). Catalysed by acetaldehyde dehydrogenase / alcohol dehydrogenase: BCN_4281.
* Butanoylphosphate <=> Butanoyl-CoA. Butanoyl-CoA + Orthophosphate <=> CoA + Butanoylphosphate (R01174, EC 2.3.1.19). Catalysed by phosphate butyryltransferase: BCN_4079.
* O-Acetyl-L-homoserine <=> L-Homocysteine. O-Acetyl-L-homoserine + Hydrogen sulfide <=> L-Homocysteine + Acetate (R01287, EC 2.5.1.49). Catalysed by O-acetylhomoserine (thiol)-lyase: BCN_5334.
* 2-Oxosuccinamate <=> Oxaloacetate. 2-Oxosuccinamate + H2O <=> Oxaloacetate + Ammonia (R00348, EC 3.5.1.3). Catalysed by omega-amidase: BCN_3946.
* Acyl-[acyl-carrier protein] <=> trans-2,3-Dehydroacyl-[acyl-carrier protein]. Acyl-[acyl-carrier protein] + NADP+ <=> trans-2,3-Dehydroacyl-[acyl-carrier protein] + NADPH + H+ (R01404, EC 1.3.1.10). Catalysed by enoyl-[acyl-carrier protein] reductase I: BCN_1197.
* Cob(I)alamin <=> Cobamide coenzyme. ATP + Cob(I)alamin <=> Triphosphate + Cobamide coenzyme (R01492, EC 2.5.1.17). Catalysed by cob(I)alamin adenosyltransferase: BCN_1457.
* Deoxycytidine <=> dCMP. dCMP + H2O <=> Deoxycytidine + Orthophosphate (R01664, EC 3.1.3.5). Catalysed by 5'-nucleotidase: BCN_4016, BCN_4872; 5'-nucleotidase / UDP-sugar diphosphatase: BCN_2983.
* Deoxycytidine <=> dCMP. ATP + Deoxycytidine <=> ADP + dCMP (R01666, EC 2.7.1.74). Catalysed by deoxyadenosine/deoxycytidine kinase: BCN_0015.
* Butanoylphosphate <=> Butanoic acid. ATP + Butanoic acid <=> ADP + Butanoylphosphate (R01688, EC 2.7.2.7). Catalysed by butyrate kinase: BCN_4077.
* Butanoic acid <=> Butanoyl-CoA. Butanoyl-CoA + Acetate <=> Butanoic acid + Acetyl-CoA (R01179, EC 2.8.3.8). Catalysed by acetate CoA/acetoacetate CoA-transferase alpha subunit: BCN_2223; acetate CoA/acetoacetate CoA-transferase beta subunit: BCN_2224.
* (R)-S-Lactoylglutathione <=> (R)-Lactate. (R)-S-Lactoylglutathione + H2O <=> Glutathione + (R)-Lactate (R01736, EC 3.1.2.6). Catalysed by hydroxyacylglutathione hydrolase: BCN_0839, BCN_4174.
* 2-Keto-D-gluconic acid <=> D-Gluconic acid. D-Gluconic acid + NADP+ <=> 2-Keto-D-gluconic acid + NADPH + H+ (R01739, EC 1.1.1.215). Catalysed by glyoxylate/hydroxypyruvate/2-ketogluconate reductase: BCN_4799.
* O-Acetyl-L-homoserine <=> L-Homoserine. Acetyl-CoA + L-Homoserine <=> CoA + O-Acetyl-L-homoserine (R01776, EC 2.3.1.31). Catalysed by homoserine O-acetyltransferase/O-succinyltransferase: BCN_4640; homoserine O-succinyltransferase/O-acetyltransferase: BCN_5333.
* O-Acetyl-L-homoserine <=> L-Homocysteine. O-Acetyl-L-homoserine + Thiosulfate + Thioredoxin + H+ <=> L-Homocysteine + Sulfite + Thioredoxin disulfide + Acetate (R02026). Catalysed by cystathionine gamma-synthase: BCN_4168; O-acetylhomoserine (thiol)-lyase: BCN_5334.
* Imidazole-4-acetaldehyde <=> Imidazole-4-acetate. Imidazole-4-acetaldehyde + NAD+ + H2O <=> Imidazole-4-acetate + NADH + H+ (R04065, EC 1.2.1.3). Catalysed by aldehyde dehydrogenase (NAD+): BCN_1259, BCN_2693, BCN_3357.
* N-Methylhistamine <=> Methylimidazole acetaldehyde. N-Methylhistamine + H2O + Oxygen <=> Methylimidazole acetaldehyde + Ammonia + Hydrogen peroxide (R04674, EC 1.4.3.4). Catalysed by monoamine oxidase: BCN_1841, BCN_1945.
* (S)-Lactaldehyde <=> Methylglyoxal. (S)-Lactaldehyde + NADP+ <=> Methylglyoxal + NADPH + H+ (R02260, EC 1.1.1.283). Catalysed by methylglyoxal/glyoxal reductase: BCN_0192, BCN_3213, BCN_4013, BCN_4976.
* Nicotinamide-beta-riboside <=> Nicotinamide. Nicotinamide-beta-riboside + Orthophosphate <=> Nicotinamide + alpha-D-Ribose 1-phosphate (R02294, EC 2.4.2.1). Catalysed by purine-nucleoside phosphorylase: BCN_4002; purine-nucleoside phosphorylase: BCN_1442.
* Nicotinamide-beta-riboside <=> Nicotinamide D-ribonucleotide. Nicotinamide D-ribonucleotide + H2O <=> Nicotinamide-beta-riboside + Orthophosphate (R02323, EC 3.1.3.5). Catalysed by 5'-nucleotidase: BCN_4016, BCN_4872; 5'-nucleotidase / UDP-sugar diphosphatase: BCN_2983.
* Nicotinamide D-ribonucleotide <=> NAD+. ATP + Nicotinamide D-ribonucleotide <=> Diphosphate + NAD+ (R00137, EC 2.7.7.18). Catalysed by nicotinate-nucleotide adenylyltransferase: BCN_4245.
* L-Rhamnulose <=> L-Rhamnulose 1-phosphate. ATP + L-Rhamnulose <=> ADP + L-Rhamnulose 1-phosphate (R03014, EC 2.7.1.5). Catalysed by rhamnulokinase: BCN_3012.
* Deoxycytidine <=> Deoxyuridine. Deoxycytidine + H2O <=> Deoxyuridine + Ammonia (R02485, EC 3.5.4.5). Catalysed by cytidine deaminase: BCN_1817, BCN_2714, BCN_3452, BCN_4212.
* Deoxyuridine <=> dUMP. ATP + Deoxyuridine <=> ADP + dUMP (R02099, EC 2.7.1.21). Catalysed by thymidine kinase: BCN_5260.
* Deoxyuridine <=> dUMP. dUMP + H2O <=> Deoxyuridine + Orthophosphate (R02102, EC 3.1.3.5). Catalysed by 5'-nucleotidase: BCN_4016, BCN_4872; 5'-nucleotidase / UDP-sugar diphosphatase: BCN_2983.
* Deoxyuridine <=> Uracil. Deoxyuridine + Orthophosphate <=> Uracil + 2-Deoxy-D-ribose 1-phosphate (R02484, EC 2.4.2.2, 2.4.2.1). Catalysed by pyrimidine-nucleoside phosphorylase: BCN_1816, BCN_4001; purine-nucleoside phosphorylase: BCN_4002; purine-nucleoside phosphorylase: BCN_1442.
* (R)-S-Lactoylglutathione <=> Methylglyoxal. (R)-S-Lactoylglutathione <=> Glutathione + Methylglyoxal (R02530, EC 4.4.1.5). Catalysed by lactoylglutathione lyase: BCN_2074, BCN_2852, BCN_3041, BCN_3168, BCN_3401, BCN_5137.
* beta-D-Fructose 6-phosphate <=> alpha-D-Glucose 6-phosphate. alpha-D-Glucose 6-phosphate <=> beta-D-Fructose 6-phosphate (R02740, EC 5.3.1.9). Catalysed by glucose-6-phosphate isomerase: BCN_4794.
* 2-Deoxy-D-ribose 1-phosphate <=> 2-Deoxy-D-ribose 5-phosphate (R02749, EC 5.4.2.7). Catalysed by phosphopentomutase: BCN_4003.
* 2-Deoxy-D-ribose 5-phosphate <=> D-Glyceraldehyde 3-phosphate. 2-Deoxy-D-ribose 5-phosphate <=> D-Glyceraldehyde 3-phosphate + Acetaldehyde (R01066, EC 4.1.2.4). Catalysed by deoxyribose-phosphate aldolase: BCN_1814.
* 2-Deoxy-D-ribose 5-phosphate <=> Deoxyribose. 2-Deoxy-D-ribose 5-phosphate + ADP <=> Deoxyribose + ATP (R02750, EC 2.7.1.15). Catalysed by ribokinase: BCN_0642.
* 3-Oxoacyl-[acyl-carrier protein] <=> (3R)-3-Hydroxyacyl-[acyl-carrier protein]. (3R)-3-Hydroxyacyl-[acyl-carrier protein] + NADP+ <=> 3-Oxoacyl-[acyl-carrier protein] + NADPH + H+ (R02767, EC 1.1.1.100). Catalysed by 3-oxoacyl-[acyl-carrier protein] reductase: BCN_0171, BCN_3037, BCN_3156, BCN_3210, BCN_3365, BCN_3614, BCN_3680, BCN_4527.
* (3R)-3-Hydroxyacyl-[acyl-carrier protein] <=> trans-2,3-Dehydroacyl-[acyl-carrier protein]. (3R)-3-Hydroxyacyl-[acyl-carrier protein] <=> trans-2,3-Dehydroacyl-[acyl-carrier protein] + H2O (R10208, EC 4.2.1.59). Catalysed by 3-hydroxyacyl-[acyl-carrier-protein] dehydratase: BCN_2759, BCN_5206.
* UDP-N-acetylmuramoyl-L-alanine <=> UDP-N-acetylmuramoyl-L-alanyl-D-glutamate. ATP + UDP-N-acetylmuramoyl-L-alanine + D-Glutamate <=> ADP + Orthophosphate + UDP-N-acetylmuramoyl-L-alanyl-D-glutamate (R02783, EC 6.3.2.9). Catalysed by UDP-N-acetylmuramoylalanine--D-glutamate ligase: BCN_3744.
* UDP-N-acetylmuramoyl-L-alanyl-gamma-D-glutamyl-L-lysine <=> UDPMurNAc(oyl-L-Ala-D-gamma-Glu-L-Lys-D-Ala-D-Ala). ATP + UDP-N-acetylmuramoyl-L-alanyl-gamma-D-glutamyl-L-lysine + D-Alanyl-D-alanine <=> ADP + Orthophosphate + UDPMurNAc(oyl-L-Ala-D-gamma-Glu-L-Lys-D-Ala-D-Ala) (R04573, EC 6.3.2.10). Catalysed by UDP-N-acetylmuramoyl-tripeptide--D-alanyl-D-alanine ligase: BCN_0238, BCN_2140.
* UDPMurNAc(oyl-L-Ala-D-gamma-Glu-L-Lys-D-Ala-D-Ala) <=> MurAc(oyl-L-Ala-D-gamma-Glu-L-Lys-D-Ala-D-Ala)-diphospho-undecaprenol. UDPMurNAc(oyl-L-Ala-D-gamma-Glu-L-Lys-D-Ala-D-Ala) + di-trans,poly-cis-Undecaprenyl phosphate <=> UMP + MurAc(oyl-L-Ala-D-gamma-Glu-L-Lys-D-Ala-D-Ala)-diphospho-undecaprenol (R05629, EC 2.7.8.13). Catalysed by phospho-N-acetylmuramoyl-pentapeptide-transferase: BCN_3745.
* MurAc(oyl-L-Ala-D-gamma-Glu-L-Lys-D-Ala-D-Ala)-diphospho-undecaprenol <=> Undecaprenyl-diphospho-N-acetylmuramoyl-(N-acetylglucosamine)-L-alanyl-gamma-D-glutamyl-L-lysyl-D-alanyl-D-alanine. MurAc(oyl-L-Ala-D-gamma-Glu-L-Lys-D-Ala-D-Ala)-diphospho-undecaprenol + UDP-N-acetyl-alpha-D-glucosamine <=> Undecaprenyl-diphospho-N-acetylmuramoyl-(N-acetylglucosamine)-L-alanyl-gamma-D-glutamyl-L-lysyl-D-alanyl-D-alanine + UDP (R05662, EC 2.4.1.227). Catalysed by UDP-N-acetylglucosamine--N-acetylmuramyl-(pentapeptide) pyrophosphoryl-undecaprenol N-acetylglucosamine transferase: BCN_3742, BCN_4165.
* XTP <=> Xanthosine 5'-phosphate. XTP + H2O <=> Xanthosine 5'-phosphate + Diphosphate (R02720, EC 3.6.1.66). Catalysed by XTP/dITP diphosphohydrolase: BCN_4393.
* 5-Hydroxyindoleacetaldehyde <=> Serotonin. Serotonin + H2O + Oxygen <=> 5-Hydroxyindoleacetaldehyde + Ammonia + Hydrogen peroxide (R02908, EC 1.4.3.4). Catalysed by monoamine oxidase: BCN_1841, BCN_1945.
* Pantetheine <=> Pantetheine 4'-phosphate. ATP + Pantetheine <=> ADP + Pantetheine 4'-phosphate (R02971, EC 2.7.1.33). Catalysed by type III pantothenate kinase: BCN_0063; type II pantothenate kinase: BCN_2760.
* 3-Mercaptolactate <=> Mercaptopyruvate. 3-Mercaptolactate + NAD+ <=> Mercaptopyruvate + NADH + H+ (R03104, EC 1.1.1.27). Catalysed by L-lactate dehydrogenase: BCN_1840, BCN_4789, BCN_4894.
* UDP-N-acetylmuramoyl-L-alanine <=> UDP-N-acetylmuramate. ATP + UDP-N-acetylmuramate + L-Alanine <=> ADP + Orthophosphate + UDP-N-acetylmuramoyl-L-alanine (R03193, EC 6.3.2.8). Catalysed by UDP-N-acetylmuramate--alanine ligase: BCN_4597.
* O-Acetyl-L-homoserine <=> L-Cystathionine. O-Acetyl-L-homoserine + L-Cysteine <=> L-Cystathionine + Acetate (R03217, EC 2.5.1.48). Catalysed by cystathionine gamma-synthase: BCN_4168.
* 4-Trimethylammoniobutanal <=> 4-Trimethylammoniobutanoate. 4-Trimethylammoniobutanal + NAD+ + H2O <=> 4-Trimethylammoniobutanoate + NADH + H+ (R03283, EC 1.2.1.3). Catalysed by aldehyde dehydrogenase (NAD+): BCN_1259, BCN_2693, BCN_3357.
* 2-Carboxy-2,5-dihydro-5-oxofuran-2-acetate <=> 2-Oxo-2,3-dihydrofuran-5-acetate. 2-Carboxy-2,5-dihydro-5-oxofuran-2-acetate <=> 2-Oxo-2,3-dihydrofuran-5-acetate + CO2 (R03470, EC 4.1.1.44). Catalysed by 4-carboxymuconolactone decarboxylase: BCN_1851.
* 2',3'-Cyclic AMP <=> 3'-AMP. 2',3'-Cyclic AMP + H2O <=> 3'-AMP (R03537, EC 3.1.4.16). Catalysed by 2',3'-cyclic-nucleotide 2'-phosphodiesterase / 3'-nucleotidase: BCN_3529, BCN_4039; 2',3'-cyclic-nucleotide 2'-phosphodiesterase: BCN_3605.
* 3'-AMP <=> Adenosine. 3'-AMP + H2O <=> Adenosine + Orthophosphate (R01562, EC 3.1.3.6). Catalysed by 2',3'-cyclic-nucleotide 2'-phosphodiesterase / 3'-nucleotidase: BCN_3529, BCN_4039.
* 2',3'-Cyclic UMP <=> 3'-UMP. 2',3'-Cyclic UMP + H2O <=> 3'-UMP (R03538, EC 3.1.4.16). Catalysed by 2',3'-cyclic-nucleotide 2'-phosphodiesterase / 3'-nucleotidase: BCN_3529, BCN_4039; 2',3'-cyclic-nucleotide 2'-phosphodiesterase: BCN_3605.
* 3'-UMP <=> Uridine. 3'-UMP + H2O <=> Uridine + Orthophosphate (R01877, EC 3.1.3.6). Catalysed by 2',3'-cyclic-nucleotide 2'-phosphodiesterase / 3'-nucleotidase: BCN_3529, BCN_4039.
* Carbamate <=> Carbamoyl phosphate. ATP + Carbamate <=> ADP + Carbamoyl phosphate (R01395, EC 6.3.5.5). Catalysed by carbamoyl-phosphate synthase large subunit: BCN_3717; carbamoyl-phosphate synthase small subunit: BCN_3718.
* D-Allose 6-phosphate <=> D-Allulose 6-phosphate (R09030, EC 5.3.1.6). Catalysed by ribose 5-phosphate isomerase B: BCN_5248.
* L-Selenocysteine <=> L-Alanine + Hydrogen selenide. L-Selenocysteine + Reduced acceptor <=> Hydrogen selenide + L-Alanine + Acceptor (R03599, EC 4.4.1.16). Catalysed by cysteine desulfurase / selenocysteine lyase: BCN_4876.
* Selenophosphoric acid <=> L-Selenocysteinyl-tRNA(Sec). L-Seryl-tRNA(Sec) + Selenophosphoric acid <=> L-Selenocysteinyl-tRNA(Sec) + Orthophosphate (R08219, EC 2.9.1.1). Catalysed by L-seryl-tRNA(Ser) seleniumtransferase: BCN_4764.
* Aminoacetone <=> Methylglyoxal. Aminoacetone + H2O + Oxygen <=> Methylglyoxal + Ammonia + Hydrogen peroxide (R02529, EC 1.4.3.4). Catalysed by monoamine oxidase: BCN_1841, BCN_1945.
* Phylloquinone <=> Phylloquinol. Phylloquinone + NADH + H+ <=> Phylloquinol + NAD+ (R03816, EC 1.6.5.2). Catalysed by NAD(P)H dehydrogenase (quinone): BCN_3124, BCN_4853.
* Glutaminyl-tRNA <=> L-Glutamyl-tRNA(Gln). Glutaminyl-tRNA + L-Glutamate + Orthophosphate + ADP <=> L-Glutamyl-tRNA(Gln) + L-Glutamine + ATP + H2O (R03905, EC 6.3.5.7). Catalysed by aspartyl-tRNA(Asn)/glutamyl-tRNA(Gln) amidotransferase subunit A: BCN_0317; aspartyl-tRNA(Asn)/glutamyl-tRNA(Gln) amidotransferase subunit B: BCN_0318; aspartyl-tRNA(Asn)/glutamyl-tRNA(Gln) amidotransferase subunit C: BCN_0316.
* L-Glutamyl-tRNA(Gln) <=> L-Glutamate. ATP + L-Glutamate + tRNA(Gln) <=> AMP + Diphosphate + L-Glutamyl-tRNA(Gln) (R03651, EC 6.1.1.24). Catalysed by nondiscriminating glutamyl-tRNA synthetase: BCN_0087.
* 2',3'-Cyclic CMP <=> 3'-CMP. 2',3'-Cyclic CMP + H2O <=> 3'-CMP (R03929, EC 3.1.4.16). Catalysed by 2',3'-cyclic-nucleotide 2'-phosphodiesterase / 3'-nucleotidase: BCN_3529, BCN_4039; 2',3'-cyclic-nucleotide 2'-phosphodiesterase: BCN_3605.
* 3'-CMP <=> Cytidine. 3'-CMP + H2O <=> Cytidine + Orthophosphate (R02370, EC 3.1.3.6). Catalysed by 2',3'-cyclic-nucleotide 2'-phosphodiesterase / 3'-nucleotidase: BCN_3529, BCN_4039.
* 2-Aminoethylphosphonate <=> Phosphonoacetaldehyde. 2-Aminoethylphosphonate + Pyruvate <=> Phosphonoacetaldehyde + L-Alanine (R04152, EC 2.6.1.37). Catalysed by 2-aminoethylphosphonate-pyruvate transaminase: BCN_1300.
* 2-Methylbut-2-enoyl-CoA <=> (S)-2-Methylbutanoyl-CoA. (S)-2-Methylbutanoyl-CoA + Acceptor <=> 2-Methylbut-2-enoyl-CoA + Reduced acceptor (R03172, EC 1.3.8.1). Catalysed by butyryl-CoA dehydrogenase: BCN_5271.
* O-1-Alk-1-enyl-2-acyl-sn-glycero-3-phosphoethanolamine <=> 1-Alkenyl-2-acylglycerol. O-1-Alk-1-enyl-2-acyl-sn-glycero-3-phosphoethanolamine + H2O <=> 1-Alkenyl-2-acylglycerol + Ethanolamine phosphate (R07381, EC 3.1.4.3). Catalysed by phospholipase C: BCN_0652.
* 5-Hydroxyindoleacetaldehyde <=> 5-Hydroxyindoleacetate. 5-Hydroxyindoleacetaldehyde + NAD+ + H2O <=> 5-Hydroxyindoleacetate + H+ + NADH (R04903, EC 1.2.1.3). Catalysed by aldehyde dehydrogenase (NAD+): BCN_1259, BCN_2693, BCN_3357.
* 5-Hydroxykynurenamine <=> 4,6-Dihydroxyquinoline. 5-Hydroxykynurenamine + H2O + Oxygen <=> 4,6-Dihydroxyquinoline + Ammonia + Hydrogen peroxide + H2O (R04908, EC 1.4.3.4). Catalysed by monoamine oxidase: BCN_1841, BCN_1945.
* L-Selenocysteine <=> L-Selenocystathionine. O-Phosphorylhomoserine + L-Selenocysteine <=> L-Selenocystathionine + Orthophosphate (R04944, EC 2.5.1.48). Catalysed by cystathionine gamma-synthase: BCN_4168.
* L-Selenocystathionine <=> Selenohomocysteine. L-Selenocystathionine + H2O <=> Selenohomocysteine + Ammonia + Pyruvate (R04941, EC 4.4.1.13). Catalysed by cysteine-S-conjugate beta-lyase: BCN_4169; cysteine-S-conjugate beta-lyase: BCN_4802.
* Selenohomocysteine <=> L-Selenomethionine. Selenohomocysteine + 5-Methyltetrahydropteroyltri-L-glutamate <=> L-Selenomethionine + Tetrahydropteroyltri-L-glutamate (R09365, EC 2.1.1.13, 2.1.1.14). Catalysed by 5-methyltetrahydrofolate--homocysteine methyltransferase: BCN_4166; 5-methyltetrahydropteroyltriglutamate--homocysteine methyltransferase: BCN_3907; methionine synthase / methylenetetrahydrofolate reductase (NADH): BCN_4167.
* L-Selenomethionine <=> Methaneselenol. L-Selenomethionine + H2O <=> Methaneselenol + Ammonia + 2-Oxobutanoate (R04770, EC 4.4.1.11). Catalysed by methionine-gamma-lyase: BCN_4563.
* L-Selenomethionine <=> Selenomethionyl-tRNA(Met). ATP + L-Selenomethionine + tRNA(Met) <=> AMP + Diphosphate + Selenomethionyl-tRNA(Met) (R04773, EC 6.1.1.10). Catalysed by methionyl-tRNA synthetase: BCN_0035, BCN_4944.
* L-Selenocysteine <=> L-Selenocystathionine. O-Succinyl-L-homoserine + L-Selenocysteine <=> L-Selenocystathionine + Succinate (R04946, EC 2.5.1.48). Catalysed by cystathionine gamma-synthase: BCN_4168.
* 2',3'-Cyclic GMP <=> Guanosine 3'-phosphate. 2',3'-Cyclic GMP + H2O <=> Guanosine 3'-phosphate (R05135, EC 3.1.4.16). Catalysed by 2',3'-cyclic-nucleotide 2'-phosphodiesterase / 3'-nucleotidase: BCN_3529, BCN_4039; 2',3'-cyclic-nucleotide 2'-phosphodiesterase: BCN_3605.
* Guanosine 3'-phosphate <=> Guanosine. Guanosine 3'-phosphate + H2O <=> Guanosine + Orthophosphate (R02148, EC 3.1.3.6). Catalysed by 2',3'-cyclic-nucleotide 2'-phosphodiesterase / 3'-nucleotidase: BCN_3529, BCN_4039.
* trans-3-Chloroacrylic acid <=> trans-3-Chloroallyl aldehyde. trans-3-Chloroallyl aldehyde + H2O <=> trans-3-Chloroacrylic acid + 2 H+ (R05237, EC 1.2.1.3). Catalysed by aldehyde dehydrogenase (NAD+): BCN_1259, BCN_2693, BCN_3357.
* trans-3-Chloroallyl aldehyde <=> trans-3-Chloro-2-propene-1-ol. trans-3-Chloro-2-propene-1-ol + NAD+ <=> trans-3-Chloroallyl aldehyde + NADH + H+ (R05233, EC 1.1.1.1). Catalysed by alcohol dehydrogenase: BCN_2149, BCN_2457, BCN_3315; S-(hydroxymethyl)glutathione dehydrogenase / alcohol dehydrogenase: BCN_2959, BCN_P226; acetaldehyde dehydrogenase / alcohol dehydrogenase: BCN_4281; alcohol dehydrogenase, propanol-preferring: BCN_2196.
* cis-3-Chloroacrylic acid <=> cis-3-Chloroallyl aldehyde. cis-3-Chloroallyl aldehyde + H2O <=> cis-3-Chloroacrylic acid + 2 H+ (R05238, EC 1.2.1.3). Catalysed by aldehyde dehydrogenase (NAD+): BCN_1259, BCN_2693, BCN_3357.
* cis-3-Chloroallyl aldehyde <=> cis-3-Chloro-2-propene-1-ol. cis-3-Chloro-2-propene-1-ol + NAD+ <=> cis-3-Chloroallyl aldehyde + NADH + H+ (R05234, EC 1.1.1.1). Catalysed by alcohol dehydrogenase: BCN_2149, BCN_2457, BCN_3315; S-(hydroxymethyl)glutathione dehydrogenase / alcohol dehydrogenase: BCN_2959, BCN_P226; acetaldehyde dehydrogenase / alcohol dehydrogenase: BCN_4281; alcohol dehydrogenase, propanol-preferring: BCN_2196.
* Chloroacetic acid <=> Chloroacetaldehyde. Chloroacetaldehyde + NAD+ + H2O <=> Chloroacetic acid + NADH + H+ (R05286, EC 1.2.1.3). Catalysed by aldehyde dehydrogenase (NAD+): BCN_1259, BCN_2693, BCN_3357.
* Chloroacetic acid <=> Glycolate. Chloroacetic acid + H2O <=> Glycolate + Hydrochloric acid (R05287, EC 3.8.1.2). Catalysed by 2-haloacid dehalogenase: BCN_3163, BCN_5336.
* 4-Chlorocatechol <=> 5-Chloro-2-hydroxymuconic semialdehyde. 4-Chlorocatechol + Oxygen <=> 5-Chloro-2-hydroxymuconic semialdehyde (R05406, EC 1.13.11.2). Catalysed by catechol 2,3-dioxygenase: BCN_3331, BCN_4270.
* (R)-Lipoate <=> Lipoyl-AMP. ATP + (R)-Lipoate <=> Diphosphate + Lipoyl-AMP (R07770, EC 6.3.1.20). Catalysed by lipoate---protein ligase: BCN_1064.
* Maltose 6'-phosphate <=> Maltose. Maltose 6'-phosphate + H2O <=> Maltose + Orthophosphate (R10486, EC 3.1.3.90). Catalysed by maltose 6'-phosphate phosphatase: BCN_0393.
* (S)-2-Aminobutanoate <=> 2-Oxobutanoate. (S)-2-Aminobutanoate + 2-Oxoglutarate <=> 2-Oxobutanoate + L-Glutamate (R10991, EC 2.6.1.42). Catalysed by branched-chain amino acid aminotransferase: BCN_1374, BCN_1777.
* (S)-2-Aminobutanoate <=> gamma-L-Glutamyl-L-2-aminobutyrate. ATP + L-Glutamate + (S)-2-Aminobutanoate <=> ADP + Orthophosphate + gamma-L-Glutamyl-L-2-aminobutyrate (R10993, EC 6.3.2.2). Catalysed by glutamate---cysteine ligase: BCN_P230.
* (R)-Lipoate <=> Enzyme N6-(lipoyl)lysine. ATP + (R)-Lipoate + [Lipoyl-carrier protein]-L-lysine <=> Protein N6-(lipoyl)lysine + AMP + Diphosphate (R11143, EC 6.3.1.20). Catalysed by lipoate---protein ligase: BCN_1064.
* Isomaltose <=> D-Glucose. Isomaltose + H2O <=> alpha-D-Glucose + D-Glucose (R01718, EC 3.2.1.10). Catalysed by oligo-1,6-glucosidase: BCN_3920.
* Acyl-[acyl-carrier protein] <=> Acyl phosphate. Acyl-[acyl-carrier protein] + Orthophosphate <=> Acyl phosphate + Acyl-carrier protein (R12240, EC 2.3.1.274). Catalysed by phosphate acyltransferase: BCN_3682.
* (R)-Lipoate <=> Lipoylprotein. ATP + (R)-Lipoate + Glycine cleavage system H <=> Lipoylprotein + AMP + Diphosphate (R12433, EC 6.3.1.20). Catalysed by lipoate---protein ligase: BCN_1064.
* Dihydrolipoate <=> Dihydrolipoyl-AMP. ATP + Dihydrolipoate <=> Dihydrolipoyl-AMP + Diphosphate (R12434). Catalysed by lipoate---protein ligase: BCN_1064.
* Acyl-[acyl-carrier protein] + Malonyl-[acyl-carrier protein] <=> 3-Oxoacyl-[acyl-carrier protein] + CO2 + Acyl-carrier protein (R02768, EC 2.3.1.179). Catalysed by 3-oxoacyl-[acyl-carrier-protein] synthase II: BCN_1153.

Other genes on the map:
* BCN_5240: ATP synthase F0, A subunit [K02108]
* BCN_5238: ATP synthase F0, B subunit [K02109]
* BCN_5239: ATP synthase F0, C subunit [K02110]
* BCN_5236: ATP synthase F1, alpha subunit [K02111; EC 7.1.2.2, 7.2.2.1]
* BCN_5234: ATP synthase F1, beta subunit [K02112; EC 7.1.2.2, 7.2.2.1]
* BCN_5237: ATP synthase F1, delta subunit [K02113]
* BCN_5233: ATP synthase F1, epsilon subunit [K02114]
* BCN_5235: ATP synthase F1, gamma subunit [K02115]
* BCN_3842: cytochrome c oxidase, subunit I [K02274; EC 7.1.1.9]
* BCN_3843: cytochrome c oxidase, subunit II [K02275; EC 7.1.1.9]
* BCN_3841: cytochrome c oxidase, subunit III [K02276; EC 7.1.1.9]
* BCN_3840: cytochrome c oxidase, subunit IVB [K02277; EC 7.1.1.9]
* BCN_3017: fucose operon FucU protein [K02431; EC 5.1.3.29]
* BCN_3966: glucosamine-6-phosphate isomerase [K02564; EC 3.5.99.6]
* BCN_4823: pyridine nucleotide-disulphide oxidoreductase [K03885; EC 1.6.5.9]
* BCN_4835: pyridine nucleotide-disulphide oxidoreductase [K03885; EC 1.6.5.9]
* BCN_4981: pyridine nucleotide-disulphide oxidoreductase [K03885; EC 1.6.5.9]
* BCN_1502: menaquinol-cytochrome c reductase, iron-sulfur subunit [K03886; EC 7.1.1.8]
* BCN_1503: menaquinol-cytochrome c reductase, cytochrome b subunit [K03887; EC 7.1.1.8]
* BCN_1504: menaquinol-cytochrome c reductase, cytochrome b/c subunit [K03888; EC 7.1.1.8]
* BCN_1533: penicillin-binding protein [K05366; EC 2.4.99.28, 3.4.16.4]
* BCN_2267: penicillin-binding protein 1A [K05366; EC 2.4.99.28, 3.4.16.4]
* BCN_0010: D-alanyl-D-alanine carboxypeptidase [K07258; EC 3.4.16.4]
* BCN_1251: D-alanyl-D-alanine carboxypeptidase family protein [K07258; EC 3.4.16.4]
* BCN_1448: D-alanyl-D-alanine carboxypeptidase family protein [K07258; EC 3.4.16.4]
* BCN_1867: D-alanyl-D-alanine carboxypeptidase family protein [K07258; EC 3.4.16.4]
* BCN_2431: D-alanyl-D-alanine carboxypeptidase family protein [K07258; EC 3.4.16.4]
* BCN_3989: D-alanyl-D-alanine carboxypeptidase [K07258; EC 3.4.16.4]
* BCN_4908: D-alanyl-D-alanine carboxypeptidase family protein [K07258; EC 3.4.16.4]
* BCN_5317: D-alanyl-D-alanine carboxypeptidase, putative [K07258; EC 3.4.16.4]
* BCN_1984: D-alanyl-D-alanine carboxypeptidase family protein [K07260; EC 3.4.17.14]
* BCN_4417: D-alanyl-D-alanine carboxypeptidase family protein [K07260; EC 3.4.17.14]
* BCN_4766: D-alanyl-D-alanine carboxypeptidase family protein [K07260; EC 3.4.17.14]
* BCN_3747: sporulation specific penicillin-binding protein [K08384]
* BCN_3748: penicillin-binding protein [K08724]
* BCN_1046: penicillin-binding protein 1 [K12555; EC 2.4.99.28, 3.4.16.4]
* BCN_1433: penicillin-binding protein [K12555; EC 2.4.99.28, 3.4.16.4]
* BCN_0166: conserved hypothetical protein [K16937; EC 1.8.5.2]
* BCN_4261: conserved hypothetical protein [K16937; EC 1.8.5.2]
* BCN_5302: penicillin-binding protein [K21464; EC 2.4.99.28, 3.4.16.4]
* BCN_2411: penicillin-binding protein [K21465]
* BCN_2518: penicillin-binding protein [K21465]
* BCN_2916: penicillin-binding protein [K21465]
* BCN_4186: penicillin-binding protein [K21465]

Modules complete in this genome:
* Lysine biosynthesis, DAP aminotransferase pathway, aspartate => lysine (M00527)
* Valine/isoleucine biosynthesis, pyruvate => valine / 2-oxobutanoate => isoleucine (M00019)
* Cysteine biosynthesis, serine => cysteine (M00021)
* Shikimate pathway, phosphoenolpyruvate + erythrose-4P => chorismate (M00022)
* Tryptophan biosynthesis, chorismate => tryptophan (M00023)
* Riboflavin biosynthesis, plants and bacteria, GTP => riboflavin/FMN/FAD (M00125)
* Tetrahydrofolate biosynthesis, GTP => THF (M00126)
* C10-C20 isoprenoid biosynthesis, bacteria (M00364)
* Histidine biosynthesis, PRPP => histidine (M00026)
* Ornithine biosynthesis, glutamate => ornithine (M00028)
* De novo purine biosynthesis, PRPP + glutamine => IMP (M00048)
* Adenine ribonucleotide biosynthesis, IMP => ADP,ATP (M00049)
* Guanine ribonucleotide biosynthesis, IMP => GDP,GTP (M00050)
* Pyrimidine ribonucleotide biosynthesis, UMP => UDP/UTP,CDP/CTP (M00052)
* Deoxyribonucleotide biosynthesis, ADP/GDP/CDP/UDP => dATP/dGTP/dCTP/dUTP (M00053)
* Methionine salvage pathway (M00034)
* beta-Oxidation, acyl-CoA synthesis (M00086)
* Polyamine biosynthesis, arginine => agmatine => putrescine => spermidine (M00133)
* GABA biosynthesis, eukaryotes, putrescine => GABA (M00135)
* C1-unit interconversion, prokaryotes (M00140)
* Histidine degradation, histidine => N-formiminoglutamate => glutamate (M00045)
* Citrate cycle, first carbon oxidation, oxaloacetate => 2-oxoglutarate (M00010)
* Citrate cycle, second carbon oxidation, 2-oxoglutarate => oxaloacetate (M00011)
* Glyoxylate cycle (M00012)
* Glycolysis, core module involving three-carbon compounds (M00002)
* Gluconeogenesis, oxaloacetate => fructose-6P (M00003)
* Pentose phosphate pathway (Pentose phosphate cycle) (M00004)
* PRPP biosynthesis, ribose-5P => PRPP (M00005)
* Pentose phosphate pathway, oxidative phase, glucose-6P => ribulose-5P (M00006)
* Glycolysis (Embden-Meyerhof pathway), glucose => pyruvate (M00001)
* NAD biosynthesis, aspartate => quinolinate => NAD (M00115)
* Menaquinone biosynthesis, chorismate (+ polyprenyl-PP) => menaquinol (M00116)
* Pantothenate biosynthesis, valine/L-aspartate => pantothenate (M00119)
* Lysine biosynthesis, acetyl-DAP pathway, aspartate => lysine (M00525)
* Pentose phosphate pathway, non-oxidative phase, fructose-6P => ribose-5P (M00007)
* Citrate cycle (TCA cycle, Krebs cycle) (M00009)
* Proline biosynthesis, glutamate => proline (M00015)
* Methionine biosynthesis, aspartate => homoserine => methionine (M00017)
* Threonine biosynthesis, aspartate => homoserine => threonine (M00018)
* Coenzyme A biosynthesis, pantothenate => CoA (M00120)
* Biotin biosynthesis, pimeloyl-ACP/CoA => biotin (M00123)
* C5 isoprenoid biosynthesis, non-mevalonate pathway (M00096)
* Cytochrome bc1 complex respiratory unit (M00151)
* Cytochrome c oxidase, prokaryotes (M00155)
* UDP-Glc biosynthesis, Glc => UDP-Glc (M00549)
* Glycine cleavage system (M00621)
* Cytochrome aa3-600 menaquinol oxidase (M00416)
* Isoleucine biosynthesis, threonine => 2-oxobutanoate => isoleucine (M00570)
* Pimeloyl-ACP biosynthesis, BioC-BioH pathway, malonyl-ACP => pimeloyl-ACP (M00572)
* F-type ATPase, prokaryotes and chloroplasts (M00157)
* Phosphate acetyltransferase-acetate kinase pathway, acetyl-CoA => acetate (M00579)
* Leucine biosynthesis, 2-oxoisovalerate => 2-oxoisocaproate (M00432)
* Fatty acid biosynthesis, initiation (M00082)
* Fatty acid biosynthesis, elongation (M00083)
* Pyruvate oxidation, pyruvate => acetyl-CoA (M00307)
* Cysteine biosynthesis, methionine => cysteine (M00609)
* Phosphatidylethanolamine (PE) biosynthesis, PA => PS => PE (M00093)
* Arginine biosynthesis, ornithine => arginine (M00844)
* Siroheme biosynthesis, glutamyl-tRNA => siroheme (M00846)
* dTDP-L-Rha biosynthesis, Glc-1P => dTDP-L-Rha (M00793)
* Glycogen biosynthesis, glucose-1P => glycogen/starch (M00854)
* Lipoic acid biosynthesis, animals and bacteria, octanoyl-ACP => dihydrolipoyl-H => dihydrolipoyl-E2 (M00883)
* Molybdenum cofactor biosynthesis, GTP => molybdenum cofactor (M00880)
* Pyrimidine deoxyribonucleotide biosynthesis, UDP => dTTP (M00938)
* UDP-L-FucNAc biosynthesis, UDP-GlcNAc => UDP-L-FucNAc (M00923)
* Proline degradation, proline => glutamate (M00970)
* Proline metabolism (M00972)
* Heme biosynthesis, bacteria, glutamyl-tRNA => coproporphyrin III => heme (M00926)
* UDP-GlcNAc biosynthesis, prokaryotes, Fru-6P => UDP-GlcNAc (M00909)
* Pyridoxal phosphate biosynthesis, R5P + glyceraldehyde-3P + glutamine => pyridoxal-P (M00916)
* Thiamine salvage pathway, HMP/HET => TMP (M00899)
* UDP-MurNAc biosynthesis, Fru-6P => UDP-MurNAc (M00995)
* PreQ1 biosynthesis, GTP => 7-Aminomethyl-7-deazaguanine (M00988)
* Methylcitrate cycle (M00982)
* UDP-XylNAc biosynthesis, UDP-GlcNAc => UDP-XylNAc (M01005)
